Pyridoxin (Vitamin B6) Biosynthesis in Ruegeria pomeroyi
Subsystem of Silicibacter pomeroyi DSS-3 SEED model (ModelSEED/ProjectNotebooks), a genome-scale metabolic model of Ruegeria pomeroyi. It holds 6 reactions and 9 genes.

1. D-erythrose 4-phosphate:NAD+ oxidoreductase, EC 1.2.1.72
   H2O + NAD + D-Erythrose4-phosphate <=> NADH + 2 H+ + 4-Phosphoerythronate  (cytosol)
   Genes: (peg.2770) or (peg.3964) or (peg.606) or (peg.807)

2. pyridoxine 5'-phosphate synthase, EC 2.6.99.2
   1-deoxy-D-xylulose5-phosphate + 3-Amino-2-oxopropyl phosphate => 2 H2O + Phosphate + 2 H+ + Pyridoxine phosphate  (cytosol)
   Genes: peg.3574

3. Pyridoxine 5-phosphate:oxygen oxidoreductase (deaminating), EC 1.4.3.5
   O2 + Pyridoxine phosphate => Pyridoxal phosphate + H2O2  (cytosol)
   Genes: peg.2404

4. Pyridoxamine-5'-phosphate:oxygen oxidoreductase (deaminating), EC 1.4.3.5
   H2O + O2 + Pyridoxamine phosphate => NH3 + Pyridoxal phosphate + H2O2  (cytosol)
   Genes: peg.2404

5. NAD-dependent threonine 4-phosphate dehydrogenase, EC 1.1.1.262
   NAD + 4-(Phosphonooxy)-threonine <=> NADH + H+ + 2-Amino-3-oxo-4-phosphonooxybutyrate  (cytosol)
   Genes: (peg.199) or (peg.2848)

6. O-Phospho-4-hydroxy-L-threonine:2-oxoglutarate aminotransferase, EC 2.6.1.52
   2-Oxoglutarate + 4-(Phosphonooxy)-threonine <=> L-Glutamate + 2-Oxo-3-hydroxy-4-phosphobutanoate  (cytosol)
   Genes: peg.3219

Genes: peg.2770, peg.3964, peg.606, peg.807, peg.3574, peg.2404, peg.199, peg.2848, peg.3219